. (ModelSEED/MicrobiomeNotebooks): Galactose metabolism
Organism: Odoribacter splanchnicus DSM 20712
18 reactions and 18 genes.
The model file names no subsystems; reactions are grouped by the subsystem or pathway that their identifiers have in BiGG, VMH, KEGG or MetaCyc, so a group may be only a fragment of its pathway.

- UTP + D-Tagatose 6-phosphate → UDP + H+ + D-Tagatose 1,6-biphosphate in the cytosol. UTP:D-Tagatose 6-phosphate 1-phosphotransferase (EC 2.7.1.11), encoded by GBBCGM_01810 or GBBCGM_03315 or GBBCGM_16610.
- ATP + D-Tagatose 6-phosphate ⇌ ADP + H+ + D-Tagatose 1,6-biphosphate in the cytosol. ATP:D-tagatose-6-phosphate 1-phosphotransferase (EC 2.7.1.11, 2.7.1.144, 2.7.1.56), encoded by GBBCGM_01810 or GBBCGM_03315 or GBBCGM_16610.
- ITP + D-Tagatose 6-phosphate ⇌ H+ + IDP + D-Tagatose 1,6-biphosphate in the cytosol. ITP:D-Tagatose 6-phosphate 1-phosphotransferase (EC 2.7.1.11), encoded by GBBCGM_01810 or GBBCGM_03315 or GBBCGM_16610.
- H2O + Galactinol ⇌ Galactose + L-Inositol in the cytosol. 3-O-alpha-D-Galactosyl-1D-myo-inositol galactohydrolase (EC 3.2.1.22), encoded by GBBCGM_00135.
- H2O + Epimelibiose ⇌ Galactose + D-Mannose in the cytosol. Epimelibiose galactohydrolase (EC 3.2.1.22), encoded by GBBCGM_00135.
- H2O + Melibiose ⇌ D-Glucose + Galactose in the cytosol. melibiose galactohydrolase (EC 3.2.1.22), encoded by GBBCGM_00135.
- H2O + Galactosylglycerol ⇌ Glycerol + Galactose in the cytosol. Galactosylglycerol galactohydrolase (EC 3.2.1.22), encoded by GBBCGM_00135.
- ATP + Galactose → ADP + H+ + D-Galactose 1-phosphate in the cytosol. ATP:D-galactose 1-phosphotransferase (EC 2.7.1.6), encoded by GBBCGM_00145 or GBBCGM_10705.
- ATP + alpha-D-Galactose ⇌ ADP + H+ + D-Galactose 1-phosphate in the cytosol. ATP:D-galactose 1-phosphotransferase (EC 2.7.1.6), encoded by GBBCGM_00145 or GBBCGM_10705.
- H2O + Melibiitol ⇌ Galactose + Sorbitol in the cytosol. Melibiitol galactohydrolase (EC 3.2.1.22), encoded by GBBCGM_00135.
- Galactose ⇌ alpha-D-Galactose in the cytosol. D-galactose 1-epimerase, encoded by GBBCGM_00150 or GBBCGM_01165 or GBBCGM_10695.
- H2O + LACT ⇌ Galactose + ALPHA-D-GLUCOSE in the cytosol. Lactose galactohydrolase (EC 3.2.1.108, 3.2.1.23), encoded by GBBCGM_02435 or GBBCGM_04025 or GBBCGM_11380 or GBBCGM_14405 or GBBCGM_15775.
- CTP + D-Tagatose 6-phosphate → H+ + CDP + D-Tagatose 1,6-biphosphate in the cytosol. CTP:D-Tagatose 6-phosphate 1-phosphotransferase (EC 2.7.1.11), encoded by GBBCGM_01810 or GBBCGM_03315 or GBBCGM_16610.
- UDP-glucose ⇌ UDP-galactose in the cytosol. UDPglucose 4-epimerase (EC 5.1.3.2), encoded by GBBCGM_15155 or GBBCGM_15455 or GBBCGM_16010 or GBBCGM_18230.
- H2O + Stachyose → Galactose + Melitose in the cytosol. a-galactosidase (stachyose) (EC 3.2.1.22), encoded by GBBCGM_00135.
- H2O + Melitose → Sucrose + Galactose in the cytosol. Raffinose galactohydrolase (EC 3.2.1.22), encoded by GBBCGM_00135.
- H2O + Manninotriose → Galactose + Melibiose in the cytosol. rxn03838 (EC 3.2.1.22), encoded by GBBCGM_00135.
- UDP + Galactinol → UDP-galactose + L-Inositol in the cytosol. UDP-galactose:myo-inositol 3-alpha-D-galactosyltransferase (EC 2.4.1.123), no gene assigned.

Genes: GBBCGM_01810, GBBCGM_03315, GBBCGM_16610, GBBCGM_00135, GBBCGM_15155, GBBCGM_15455, GBBCGM_16010, GBBCGM_18230, GBBCGM_00145, GBBCGM_10705, GBBCGM_00150, GBBCGM_01165, GBBCGM_10695, GBBCGM_02435, GBBCGM_04025, GBBCGM_11380, GBBCGM_14405, GBBCGM_15775